A KEGG organism pathway
Organism: Streptomyces sp. VN1 (Prokaryotes > Bacteria > Actinomycetota > Streptomyces)
Genes are placed on KEGG's reference pathway by orthology. The organism may not use every step.
Only part of this genome's gene assignments is listed here.

## Reactions
cis-4-Hydroxy-D-proline => 1-Pyrroline-4-hydroxy-2-carboxylate. cis-4-Hydroxy-D-proline + Acceptor <=> 1-Pyrroline-4-hydroxy-2-carboxylate + Reduced acceptor (R11428, EC 1.5.99.-). Catalysed by D-hydroxyproline dehydrogenase subunit alpha: EZV63_31715.
D-Arginine => D-Ornithine. D-Arginine + H2O <=> D-Ornithine + Urea (R02458, EC 3.5.3.10). Catalysed by guanidinobutyrase / D-arginase: speB (EZV63_12130).
L-Alanine <=> D-Alanine (R00401, EC 5.1.1.1). Catalysed by alanine racemase: alr (EZV63_22050).
D-Alanine => D-Alanyl-D-alanine. ATP + 2 D-Alanine <=> ADP + Orthophosphate + D-Alanyl-D-alanine (R01150, EC 6.3.2.4). Catalysed by D-alanine-D-alanine ligase: EZV63_26005.
D-Glutamine => D-Glutamate. D-Glutamine + H2O <=> D-Glutamate + Ammonia (R01579, EC 3.5.1.2). Catalysed by phosphoribosylformylglycinamidine synthase subunit PurQ / glutaminase: purQ (EZV63_16740).
D-Glutamate => UDP-N-acetylmuramoyl-L-alanyl-D-glutamate. ATP + UDP-N-acetylmuramoyl-L-alanine + D-Glutamate <=> ADP + Orthophosphate + UDP-N-acetylmuramoyl-L-alanyl-D-glutamate (R02783, EC 6.3.2.9). Catalysed by UDP-N-acetylmuramoylalanine--D-glutamate ligase: EZV63_08590.
LL-2,6-Diaminoheptanedioate <=> meso-2,6-Diaminoheptanedioate (R02735, EC 5.1.1.7). Catalysed by diaminopimelate epimerase: EZV63_26985.

This pathway is D-Amino acid metabolism - Streptomyces sp. VN1.
KEGG pathway strv00470
Class: Metabolism > Metabolism of other amino acids
